Pathway: Peptidoglycan biosynthesis - Spiroplasma sp. TU-14
KEGG pathway spit00550
Organism: Spiroplasma sp. TU-14 (Prokaryotes > Bacteria > Mycoplasmatota > Spiroplasma)
Genes are placed on KEGG's reference pathway by orthology. The organism may not use every step.
Class: Metabolism > Glycan biosynthesis and metabolism

## Reactions
- di-trans,poly-cis-Undecaprenol => di-trans,poly-cis-Undecaprenyl phosphate. ATP + di-trans,poly-cis-Undecaprenol <=> ADP + di-trans,poly-cis-Undecaprenyl phosphate (R05626, EC 2.7.1.66). Catalysed by undecaprenol kinase: STU14_v1c06660.
- trans,trans-Farnesyl diphosphate => di-trans,poly-cis-Undecaprenyl diphosphate. trans,trans-Farnesyl diphosphate + 8 Isopentenyl diphosphate <=> di-trans,poly-cis-Undecaprenyl diphosphate + 8 Diphosphate (R06447, EC 2.5.1.31). Catalysed by undecaprenyl diphosphate synthase: uppS (STU14_v1c03350).
